Path2Models BMID000000141482: Fatty acid biosynthesis
Organism: Chlamydia trachomatis (strain L2c)
43 reactions and 11 genes.
The model assigns no subsystems; reactions are grouped by the KEGG pathway of their KEGG reaction, so a group may be only a fragment of its pathway. Arrows are two-way because the pipeline did not curate directions.

1. R07765 (MNXR1839_i), EC 1.3.1.93
   H(+) + NADH(2-) + (2E)-Octadecenoyl-[acp] <-> Octadecanoyl-[acyl-carrier protein] + NAD(+)  (intracellular)
   Genes: CTL2C_174

2. Hexadecanoyl-[acyl-carrier protein]:malonyl-CoA C-acyltransferase(decarboxylating, oxoacyl- and enoyl-reducing) (MNXR1835_i), EC 1.3.1.9, 2.3.1.86
   H(+) + NADH(2-) + trans-Hexadec-2-enoyl-[acp] <-> NAD(+) + palmitoyl-[acyl-carrier protein]  (intracellular)
   Genes: CTL2C_174

3. R07762 (MNXR36453_i), EC 2.3.1.179, 2.3.1.199, 2.3.1.41
   CO(2) + 3-Oxostearoyl-[acp] + holo-[acyl-carrier protein] <-> carboxyacetyl-[acyl-carrier protein] + palmitoyl-[acyl-carrier protein]  (intracellular)
   Genes: CTL2C_5

4. Hexadecanoyl-[acyl-carrier protein:malonyl-CoA C-acyltransferase(decarboxylating, oxoacyl- and enoyl-reducing and thioester-hydrolysing) (MNXR1836_i), EC 1.3.1.10, 2.3.1.85
   H(+) + trans-Hexadec-2-enoyl-[acp] + NADPH <-> NADP(+) + palmitoyl-[acyl-carrier protein]  (intracellular)
   Genes: CTL2C_174

5. R07763 (MNXR192_i), EC 1.1.1.100
   H(+) + 3-Oxostearoyl-[acp] + NADPH <-> 3-Hydroxyoctadecanoyl-[acp] + NADP(+)  (intracellular)
   Genes: CTL2C_856

6. R07764 (MNXR148_i), EC 4.2.1.134
   H2O + (2E)-Octadecenoyl-[acp] <-> 3-Hydroxyoctadecanoyl-[acp]  (intracellular)
   Genes: CTL2C_527

7. (3R)-3-Hydroxypalmitoyl-[acyl-carrier-protein]:NADP+ oxidoreductase (MNXR190_i), EC 1.1.1.100, 2.3.1.85, 2.3.1.86
   H(+) + 3-oxopalmitoyl-[acyl-carrier protein] + NADPH <-> (3R)-3-Hydroxypalmitoyl-[acyl-carrier protein] + NADP(+)  (intracellular)
   Genes: CTL2C_856

8. (3R)-3-Hydroxypalmitoyl-[acyl-carrier-protein] hydro-lyase (MNXR146_i), EC 2.3.1.85, 2.3.1.86, 4.2.1.59, 4.2.1.61
   H2O + trans-Hexadec-2-enoyl-[acp] <-> (3R)-3-Hydroxypalmitoyl-[acyl-carrier protein]  (intracellular)
   Genes: CTL2C_527

9. (3R)-3-Hydroxytetradecanoyl-[acyl-carrier-protein]:NADP+ oxidoreductase (MNXR188_i), EC 1.1.1.100, 2.3.1.85, 2.3.1.86
   H(+) + 3-Oxotetradecanoyl-[acp] + NADPH <-> (3R)-3-Hydroxytetradecanoyl-[acyl-carrier protein] + NADP(+)  (intracellular)
   Genes: CTL2C_856

10. (3R)-3-Hydroxypalmitoyl-[acyl-carrier-protein] hydro-lyase (MNXR144_i), EC 2.3.1.85, 2.3.1.86, 4.2.1.59, 4.2.1.61
   H2O + trans-Tetradec-2-enoyl-[acp] <-> (3R)-3-Hydroxytetradecanoyl-[acyl-carrier protein]  (intracellular)
   Genes: CTL2C_527

11. (3R)-3-Hydroxydodecanoyl-[acyl-carrier-protein]:NADP+ oxidoreductase (MNXR186_i), EC 1.1.1.100, 2.3.1.85, 2.3.1.86
   H(+) + 3-Oxododecanoyl-[acp] + NADPH <-> (R)-3-Hydroxydodecanoyl-[acp] + NADP(+)  (intracellular)
   Genes: CTL2C_856

12. (3R)-3-Hydroxybutanoyl-[acyl-carrier-protein] hydro-lyase (MNXR142_i), EC 2.3.1.85, 2.3.1.86, 4.2.1.58, 4.2.1.59, 4.2.1.60, 4.2.1.61
   H2O + trans-Dodec-2-enoyl-[acp] <-> (R)-3-Hydroxydodecanoyl-[acp]  (intracellular)
   Genes: CTL2C_527

13. (3R)-3-Hydroxydecanoyl-[acyl-carrier-protein]:NADP+ oxidoreductase (MNXR185_i), EC 1.1.1.100, 2.3.1.85, 2.3.1.86
   H(+) + 3-Oxodecanoyl-[acp] + NADPH <-> (3R)-3-Hydroxydecanoyl-[acyl-carrier protein] + NADP(+)  (intracellular)
   Genes: CTL2C_856

14. (3R)-3-Hydroxybutanoyl-[acyl-carrier-protein] hydro-lyase (MNXR141_i), EC 2.3.1.85, 2.3.1.86, 4.2.1.58, 4.2.1.59, 4.2.1.60, 4.2.1.61
   H2O + trans-Dec-2-enoyl-[acp] <-> (3R)-3-Hydroxydecanoyl-[acyl-carrier protein]  (intracellular)
   Genes: CTL2C_527

15. (3R)-3-Hydroxyoctanoyl-[acyl-carrier-protein]:NADP+ oxidoreductase (MNXR196_i), EC 1.1.1.100, 2.3.1.85, 2.3.1.86
   H(+) + 3-Oxooctanoyl-[acp] + NADPH <-> (3R)-3-Hydroxyoctanoyl-[acyl-carrier protein] + NADP(+)  (intracellular)
   Genes: CTL2C_856

16. (3R)-3-Hydroxybutanoyl-[acyl-carrier-protein] hydro-lyase (MNXR152_i), EC 2.3.1.85, 2.3.1.86, 4.2.1.58, 4.2.1.59, 4.2.1.61
   H2O + trans-Oct-2-enoyl-[acp] <-> (3R)-3-Hydroxyoctanoyl-[acyl-carrier protein]  (intracellular)
   Genes: CTL2C_527

17. (3R)-3-Hydroxyhexanoyl-[acyl-carrier-protein]:NADP+ oxidoreductase (MNXR195_i), EC 1.1.1.100, 2.3.1.85, 2.3.1.86
   H(+) + 3-Oxohexanoyl-[acp] + NADPH <-> (R)-3-Hydroxyhexanoyl-[acp] + NADP(+)  (intracellular)
   Genes: CTL2C_856

18. (3R)-3-Hydroxybutanoyl-[acyl-carrier-protein] hydro-lyase (MNXR151_i), EC 2.3.1.85, 2.3.1.86, 4.2.1.58, 4.2.1.59
   H2O + trans-Hex-2-enoyl-[acp] <-> (R)-3-Hydroxyhexanoyl-[acp]  (intracellular)
   Genes: CTL2C_527

19. (3R)-3-Hydroxybutanoyl-[acyl-carrier protein]:NADP+ oxidoreductase (MNXR15709_i), EC 1.1.1.100, 2.3.1.85, 2.3.1.86
   H(+) + acetoacetyl-[acyl-carrier protein] + NADPH <-> NADP(+) + (3R)-3-Hydroxybutanoyl-[acyl-carrier protein]  (intracellular)
   Genes: CTL2C_856

20. (3R)-3-Hydroxybutanoyl-[acyl-carrier-protein] hydro-lyase (MNXR7646_i), EC 4.2.1.58, 4.2.1.59
   H2O + But-2-enoyl-[acyl-carrier protein] <-> (3R)-3-Hydroxybutanoyl-[acyl-carrier protein]  (intracellular)
   Genes: CTL2C_527

21. Tetradecanoyl-[acyl-carrier protein]:malonyl-CoA C-acyltransferase(decarboxylating, oxoacyl- and enoyl-reducing and thioester-hydrolysing) (MNXR1832_i), EC 1.3.1.10, 2.3.1.85
   H(+) + trans-Tetradec-2-enoyl-[acp] + NADPH <-> NADP(+) + myristoyl-[acyl-carrier protein]  (intracellular)
   Genes: CTL2C_174

22. Tetradecanoyl-[acyl-carrier protein]:malonyl-[acyl-carrier-protein] C-acyltransferase (decarboxylating) (MNXR36129_i), EC 2.3.1.179, 2.3.1.180, 2.3.1.41, 2.3.1.85, 2.3.1.86
   CO(2) + 3-oxopalmitoyl-[acyl-carrier protein] + holo-[acyl-carrier protein] <-> carboxyacetyl-[acyl-carrier protein] + myristoyl-[acyl-carrier protein]  (intracellular)
   Genes: CTL2C_5

23. Acyl-[acyl-carrier-protein]:malonyl-[acyl-carrier-protein] C-acyltransferase (decarboxylating) (MNXR36022_i), EC 2.3.1.179, 2.3.1.180, 2.3.1.41, 2.3.1.85, 2.3.1.86
   acetyl-[acyl-carrier protein] + carboxyacetyl-[acyl-carrier protein] <-> acetoacetyl-[acyl-carrier protein] + CO(2) + holo-[acyl-carrier protein]  (intracellular)
   Genes: CTL2C_770 or CTL2C_5

24. acetyl-CoA:[acyl-carrier-protein] S-acetyltransferase (MNXR35617_i), EC 2.3.1.179, 2.3.1.180, 2.3.1.38, 2.3.1.41, 2.3.1.85, 2.3.1.86
   CoA + acetyl-[acyl-carrier protein] <-> acetyl-CoA(4-) + holo-[acyl-carrier protein]  (intracellular)
   Genes: CTL2C_770 or MetaCyc_GJU4_863_MONOMER

25. dodecanoyl-[acyl-carrier-protein]:malonyl-[acyl-carrier-protein] C-acyltransferase (decarboxylating) (MNXR54913_i), EC 2.3.1.179, 2.3.1.180, 2.3.1.41, 2.3.1.85, 2.3.1.86
   CO(2) + 3-Oxotetradecanoyl-[acp] + holo-[acyl-carrier protein] <-> carboxyacetyl-[acyl-carrier protein] + a dodecanoyl-[acp]  (intracellular)
   Genes: CTL2C_5

26. Dodecanoyl-[acyl-carrier protein]:malonyl-CoA C-acyltransferase(decarboxylating, oxoacyl- and enoyl-reducing) (MNXR55308_i), EC 1.3.1.9, 2.3.1.86
   H(+) + NADH(2-) + trans-Dodec-2-enoyl-[acp] <-> a dodecanoyl-[acp] + NAD(+)  (intracellular)
   Genes: CTL2C_174

27. Dodecanoyl-[acyl-carrier protein]: malonyl-CoA C-acyltransferase(decarboxylating, oxoacyl- and enoyl-reducing and thioester-hydrolysing) (MNXR55309_i), EC 1.3.1.10, 2.3.1.85
   H(+) + trans-Dodec-2-enoyl-[acp] + NADPH <-> NADP(+) + a dodecanoyl-[acp]  (intracellular)
   Genes: CTL2C_174

28. Dodecanoyl-[acyl-carrier-protein] hydrolase (MNXR36855_i), EC 3.1.2.14, 3.1.2.21
   H2O + a dodecanoyl-[acp] <-> H(+) + laurate + holo-[acyl-carrier protein]  (intracellular)

29. Decanoyl-[acyl-carrier protein]:malonyl-[acyl-carrier-protein] C-acyltransferase (decarboxylating) (MNXR36128_i), EC 2.3.1.179, 2.3.1.180, 2.3.1.41, 2.3.1.85, 2.3.1.86
   CO(2) + 3-Oxododecanoyl-[acp] + holo-[acyl-carrier protein] <-> decanoyl-[acyl-carrier protein] + carboxyacetyl-[acyl-carrier protein]  (intracellular)
   Genes: CTL2C_5

30. Decanoyl-[acyl-carrier protein]:malonyl-CoA C-acyltransferase(decarboxylating, oxoacyl- and enoyl-reducing) (MNXR1825_i), EC 1.3.1.9, 2.3.1.86
   H(+) + NADH(2-) + trans-Dec-2-enoyl-[acp] <-> decanoyl-[acyl-carrier protein] + NAD(+)  (intracellular)
   Genes: CTL2C_174

31. Decanoyl-[acyl-carrier protein]:malonyl-CoA C-acyltransferase(decarboxylating, oxoacyl- and enoyl-reducing and thioester-hydrolysing) (MNXR1826_i), EC 1.3.1.10, 2.3.1.85
   H(+) + trans-Dec-2-enoyl-[acp] + NADPH <-> decanoyl-[acyl-carrier protein] + NADP(+)  (intracellular)
   Genes: CTL2C_174

32. Octanoyl-[acyl-carrier protein]:malonyl-CoA C-acyltransferase(decarboxylating, oxoacyl- and enoyl-reducing and thioester-hydrolysing) (MNXR1848_i), EC 1.3.1.10, 2.3.1.85
   H(+) + trans-Oct-2-enoyl-[acp] + NADPH <-> NADP(+) + octanoyl-[acyl-carrier protein]  (intracellular)
   Genes: CTL2C_174

33. Hexanoyl-[acyl-carrier protein]:oxoacyl- and enoyl-reducing and thioester-hydrolysing) (MNXR1846_i), EC 1.3.1.10, 2.3.1.85
   H(+) + trans-Hex-2-enoyl-[acp] + NADPH <-> Hexanoyl-[acp] + NADP(+)  (intracellular)
   Genes: CTL2C_174

34. hexanoyl-[acyl-carrier protein]:malonyl-[acyl-carrier-protein] C-acyltransferase (decarboxylating) (MNXR36126_i), EC 2.3.1.179, 2.3.1.180, 2.3.1.41, 2.3.1.85, 2.3.1.86
   CO(2) + 3-Oxooctanoyl-[acp] + holo-[acyl-carrier protein] <-> carboxyacetyl-[acyl-carrier protein] + Hexanoyl-[acp]  (intracellular)
   Genes: CTL2C_5

35. Hexanoyl-[acyl-carrier protein]:malonyl-CoA C-acyltransferase(decarboxylating, oxoacyl- and enoyl-reducing) (MNXR1845_i), EC 1.3.1.9, 2.3.1.86
   H(+) + NADH(2-) + trans-Hex-2-enoyl-[acp] <-> Hexanoyl-[acp] + NAD(+)  (intracellular)
   Genes: CTL2C_174

36. Tetradecanoyl-[acyl-carrier protein]:malonyl-CoA C-acyltransferase(decarboxylating, oxoacyl- and enoyl-reducing) (MNXR1831_i), EC 1.3.1.9, 2.3.1.86
   H(+) + NADH(2-) + trans-Tetradec-2-enoyl-[acp] <-> myristoyl-[acyl-carrier protein] + NAD(+)  (intracellular)
   Genes: CTL2C_174

37. Octanoyl-[acyl-carrier protein]:malonyl-CoA C-acyltransferase(decarboxylating, oxoacyl- and enoyl-reducing) (MNXR1847_i), EC 1.3.1.9, 2.3.1.86
   H(+) + NADH(2-) + trans-Oct-2-enoyl-[acp] <-> NAD(+) + octanoyl-[acyl-carrier protein]  (intracellular)
   Genes: CTL2C_174

38. Butyryl-[acyl-carrier protein]:malonyl-CoA C-acyltransferase(decarboxylating, oxoacyl- and enoyl-reducing) (MNXR1843_i), EC 1.3.1.9, 2.3.1.86
   H(+) + NADH(2-) + But-2-enoyl-[acyl-carrier protein] <-> Butyryl-[acp] + NAD(+)  (intracellular)
   Genes: CTL2C_174

39. butyryl-[acyl-carrier protein]:malonyl-[acyl-carrier-protein] C-acyltransferase (decarboxylating) (MNXR36125_i), EC 2.3.1.179, 2.3.1.180, 2.3.1.41, 2.3.1.85, 2.3.1.86
   CO(2) + 3-Oxohexanoyl-[acp] + holo-[acyl-carrier protein] <-> carboxyacetyl-[acyl-carrier protein] + Butyryl-[acp]  (intracellular)
   Genes: CTL2C_5

40. Butyryl-[acyl-carrier protein]:malonyl-CoA C-acyltransferase(decarboxylating, oxoacyl- and enoyl-reducing and thioester-hydrolysing) (MNXR1844_i), EC 1.3.1.10
   H(+) + But-2-enoyl-[acyl-carrier protein] + NADPH <-> Butyryl-[acp] + NADP(+)  (intracellular)
   Genes: CTL2C_174

41. Octanoyl-[acyl-carrier protein]:malonyl-[acyl-carrier-protein] C-acyltransferase (decarboxylating) (MNXR36127_i), EC 2.3.1.179, 2.3.1.180, 2.3.1.41, 2.3.1.85, 2.3.1.86
   CO(2) + 3-Oxodecanoyl-[acp] + holo-[acyl-carrier protein] <-> carboxyacetyl-[acyl-carrier protein] + octanoyl-[acyl-carrier protein]  (intracellular)
   Genes: CTL2C_5

42. Malonyl-CoA:[acyl-carrier-protein] S-malonyltransferase (MNXR35619_i), EC 2.3.1.0, 2.3.1.39, 2.3.1.85, 2.3.1.86
   CoA + carboxyacetyl-[acyl-carrier protein] <-> malonyl-CoA(5-) + holo-[acyl-carrier protein]  (intracellular)
   Genes: CTL2C_525

43. Acetyl-CoA:carbon-dioxide ligase (ADP-forming) (MNXR358_i), EC 6.4.1.2
   H(+) + malonyl-CoA(5-) + ADP + phosphate <-> acetyl-CoA(4-) + ATP + bicarbonate  (intracellular)
   Genes: CTL2C_290 or CTL2C_374 or CTL2C_414 or CTL2C_588